84112.437 (emmamglass/ProbioticsAndWomensHealth): Aminobenzoate degradation
Organism: Eggerthella lenta
3 reactions and 6 genes.
The model file names no subsystems; reactions are grouped by the subsystem or pathway that their identifiers have in BiGG, VMH, KEGG or MetaCyc, so a group may be only a fragment of its pathway.
Identifiers like lagg:B0E33_10030 are KEGG genes, often of other species, which seem to stand in for this genome's matching genes.

- Benzamide + H2O → Benzoate + NH3 in the cytosol. Acylamide aminohydrolase (EC 3.5.1.4), encoded by lagg:B0E33_10030 or ele:Elen_0762 or ele:Elen_2995 or ele:Elen_2928.
- Benzoyl phosphate + H2O → Phosphate + H+ + Benzoate in the cytosol. Benzoyl phosphate phosphohydrolase (EC 3.6.1.7), encoded by tna:CTN_1147.
- Vanillin + H2O + NAD ⇌ Vanillate + NADH + 2 H+ in the cytosol. vanillin:NAD oxidoreductase (EC 1.2.1.67), encoded by phr:C6569_00880.

Genes: lagg:B0E33_10030, ele:Elen_0762, ele:Elen_2995, ele:Elen_2928, tna:CTN_1147, phr:C6569_00880